One subsystem of Lactobacillus plantarum strain WLPL04 (Tjmoutinho/Lactobacillus), a genome-scale metabolic model of Lactiplantibacillus plantarum: 7 reactions and 8 genes.
The model file names no subsystems; reactions are grouped by the subsystem or pathway that their identifiers have in BiGG, VMH, KEGG or MetaCyc, so a group may be only a fragment of its pathway.

1. L-Tyrosine:2-oxoglutarate aminotransferase, EC 2.6.1.1, 2.6.1.5, 2.6.1.57
   2-Oxoglutarate + L-Tyrosine <-> L-Glutamate + p-hydroxyphenylpyruvate  (cytosol)
   Genes: (1590_._156_._peg_._1134 or 1590_._156_._peg_._1135 or 1590_._156_._peg_._1448 or 1590_._156_._peg_._2427 or 1590_._156_._peg_._2429 or 1590_._156_._peg_._2824 or 1590_._156_._peg_._663) or 1590_._156_._peg_._1231

2. all-trans-octaprenyl-diphosphate:4-hydroxybenzoate 3-octaprenyltransferase, EC 2.5.1.-, 2.5.1.39
   4-Hydroxybenzoate + Farnesylfarnesylgeraniol -> PPi + H+ + 3-Octaprenyl-4-hydroxybenzoate  (cytosol)

3. 3-octaprenyl-4-hydroxybenzoate carboxy-lyase, EC 4.1.1.-
   H+ + 3-Octaprenyl-4-hydroxybenzoate -> CO2 + 2-Octaprenylphenol  (cytosol)

4. S-adenosyl-L-methionine:3-(all-trans-octaprenyl)benzene-1,2-diol 2-O-methyltransferase, EC 2.1.1.222
   S-Adenosyl-L-methionine + 2-Octaprenyl-6-hydroxyphenol -> S-Adenosyl-homocysteine + H+ + 2-Octaprenyl-6-methoxyphenol  (cytosol)

5. rxn03397_c, EC 2.1.1.201
   S-Adenosyl-L-methionine + 2-Octaprenyl-6-methoxy-1,4-benzoquinone -> S-Adenosyl-homocysteine + H+ + 2-Octaprenyl-3-methyl-6-methoxy-1,4-benzoquinone  (cytosol)

6. 2-Octaprenyl-3-methyl-6-methoxy-1,4-benzoquinone ,NADPH2:oxygen oxidoreductase, EC 1.14.13.-
   NADPH + O2 + H+ + 2-Octaprenyl-3-methyl-6-methoxy-1,4-benzoquinone -> H2O + NADP + 2-Octaprenyl-3-methyl-5-hydroxy-6-methoxy-1,4-benzoquinone  (cytosol)

7. 3-demethylubiquinone-9 3-o-methyltransferase, EC 2.1.1.64
   S-Adenosyl-L-methionine + 2-Octaprenyl-3-methyl-5-hydroxy-6-methoxy-1,4-benzoquinone -> S-Adenosyl-homocysteine + H+ + Ubiquinone-8  (cytosol)

Genes: 1590_._156_._peg_._1134, 1590_._156_._peg_._1135, 1590_._156_._peg_._1448, 1590_._156_._peg_._2427, 1590_._156_._peg_._2429, 1590_._156_._peg_._2824, 1590_._156_._peg_._663, 1590_._156_._peg_._1231

Subsystem: Ubiquinone and other terpenoid-quinone biosynthesis